One subsystem of iCre1355_mixo (FarukEfe/McMasterU-iGEM-2025-Modelling), a genome-scale metabolic model of Chlamydomonas reinhardtii: 18 reactions and 3 genes.

- alpha-Carotene [chloroplast] <-> alpha-Carotene [thylakoid Lumen]. alpha-carotene transport, no gene assigned.
- beta-Carotene [thylakoid Lumen] <-> beta-Carotene [chloroplast]. beta carotene transport (Thylakoid Lumen), no gene assigned.
- Chlorophyll a [chloroplast] <-> Chlorophyll a [thylakoid Lumen]. chlorophyll a transport, lumen, no gene assigned.
- Chlorophyllide b [chloroplast] <-> Chlorophyllide b [thylakoid Lumen]. chlorophyllide b transport, lumen, no gene assigned.
- gamma-Carotene [chloroplast] <-> gamma-Carotene [thylakoid Lumen]. gamma-carotene transport, no gene assigned.
- Geranylgeranyl diphosphate [chloroplast] <-> Geranylgeranyl diphosphate [thylakoid Lumen]. Geranylgeranyl diphosphate transport via diffusion, thylakoid lumen, no gene assigned.
- Oxidized glutathione [chloroplast] <-> Oxidized glutathione [thylakoid Lumen]. oxidized glutathione transport via diffusion, lumen, no gene assigned.
- Reduced glutathione [chloroplast] <-> Reduced glutathione [thylakoid Lumen]. reduced glutathione transport via diffusion, lumen, no gene assigned.
- H2O [thylakoid Lumen] <-> H2O [chloroplast]. H2O transport by passive diffusion, Thylakoid Lumen, encoded by Cre12.g549300.t1.2 or Cre17.g711250.t1.2.
- Magnesium [chloroplast] <-> Magnesium [thylakoid Lumen]. Divalent cation (Mg2+) transport system, thylakoid, encoded by Cre13.g564650.t1.1.
- NADPH [chloroplast] <-> NADPH [thylakoid Lumen]. NADPH transport  by free diffusion, Thylakoid Lumen, no gene assigned.
- NADP+ [chloroplast] <-> NADP+ [thylakoid Lumen]. NADP transport  by free diffusion, Thylakoid Lumen, no gene assigned.
- O2 [chloroplast] <-> O2 [thylakoid Lumen]. O2 transport (diffusion), Thylakoid Lumen, no gene assigned.
- Phytyl diphosphate [chloroplast] <-> Phytyl diphosphate [thylakoid Lumen]. Isopentenyl diphosphate transport via diffusion, thylakoid lumen, no gene assigned.
- Diphosphate [chloroplast] <-> Diphosphate [thylakoid Lumen]. Diphosphate transport via diffusion, thylakoid lumen, no gene assigned.
- Ascorbate [chloroplast] <-> Ascorbate [thylakoid Lumen]. Ascorbate transport, Thylakoid Lumen, no gene assigned.
- Chlorophyllide a [thylakoid Lumen] + ATP [chloroplast] + H2O [chloroplast] -> Chlorophyllide a [chloroplast] + ADP [chloroplast] + Phosphate [chloroplast] + H+ [chloroplast]. chlorophyllide a transport via ABC system, thylakoid lumen, no gene assigned.
- Chlorophyllide a [chloroplast] + ATP [chloroplast] + H2O [chloroplast] -> Chlorophyllide a [thylakoid Lumen] + ADP [chloroplast] + Phosphate [chloroplast] + H+ [chloroplast]. chlorophyllide a transport via ABC system, thylakoid lumen, no gene assigned.

Subsystem: Transport, thylakoid lumen